N-Glycan biosynthesis in Flavobacterium psychrophilum (strain JIP02/86 / ATCC 49511)
Subsystem of Path2Models BMID000000141616, a genome-scale metabolic model of Flavobacterium psychrophilum (strain JIP02/86 / ATCC 49511). It holds 1 reaction and 2 genes.
The model assigns no subsystems; reactions are grouped by the KEGG pathway of their KEGG reaction, so a group may be only a fragment of its pathway. Arrows are two-way because the pipeline did not curate directions.

1. GDPmannose:dolichyl-phosphate O-beta-D-mannosyltransferase, EC 2.4.1.83
   H(+) + GDP-alpha-D-mannose + Dolichyl phosphate ⇌ Dolichyl phosphate D-mannose + GDP(2-)  (intracellular)
   Genes: FP0165 or FP1634
   KEGG R01009

Genes: FP0165, FP1634